# Cardiolipin Biosynthesis CL(16:0/18:0/18:4(6Z,9Z,12Z,15Z)/20:5(5Z,8Z,11Z,14Z,17Z)) (SMP0693674)

Organism: Rattus norvegicus
Category: Metabolite Pathway / Metabolic
Propagated by homology from SMP023810

## Description
Cardiolipin (CL) is an important component of the inner mitochondrial membrane where it constitutes about 20% of the total lipid composition. It is essential for the optimal function of numerous enzymes that are involved in mitochondrial energy metabolism (Wikipedia). Cardiolipin biosynthesis occurs mainly in the mitochondria, but there also exists an alternative synthesis route for CDP-diacylglycerol that takes place in the endoplasmic reticulum. This second route may supplement this pathway. All membrane-localized enzymes are coloured dark green in the image. First, dihydroxyacetone phosphate (or glycerone phosphate) from glycolysis is used by the cytosolic enzyme glycerol-3-phosphate dehydrogenase [NAD(+)] to synthesize sn-glycerol 3-phosphate. Second, the mitochondrial outer membrane enzyme glycerol-3-phosphate acyltransferase esterifies an acyl-group to the sn-1 position of sn-glycerol 3-phosphate to form 1-acyl-sn-glycerol 3-phosphate (lysophosphatidic acid or LPA). Third, the enzyme 1-acyl-sn-glycerol-3-phosphate acyltransferase converts LPA into phosphatidic acid (PA or 1,2-diacyl-sn-glycerol 3-phosphate) by esterifying an acyl-group to the sn-2 position of the glycerol backbone. PA is then transferred to the inner mitochondrial membrane to continue cardiolipin synthesis. Fourth, magnesium-dependent phosphatidate cytidylyltransferase catalyzes the conversion of PA into CDP-diacylglycerol. Fifth, CDP-diacylglycerol--glycerol-3-phosphate 3-phosphatidyltransferase synthesizes phosphatidylglycerophosphate (PGP). Sixth, phosphatidylglycerophosphatase and protein-tyrosine phosphatase dephosphorylates PGP to form phosphatidylglycerol (PG). Last, cardiolipin synthase catalyzes the synthesis of cardiolipin by transferring a phosphatidyl group from a second CDP-diacylglycerol to PG. It requires a divalent metal cation cofactor.

## References
PMID 15057822, PMID 22673903, PMID 15489334, PMID 15632090